Lactobacillus parabrevis ATCC 53295 (Tjmoutinho/Lactobacillus): Transport
Organism: Levilactobacillus parabrevis ATCC 53295
103 reactions and 86 genes.
The model file names no subsystems; reactions are grouped by the subsystem or pathway that their identifiers have in BiGG, VMH, KEGG or MetaCyc, so a group may be only a fragment of its pathway.

reaction | equation | compartment | EC | gene rule | PMID
rxn10118_c: hydrogenase (ubiquinone-8: 2 protons) | 2 H+ [cytosol] + H2 [cytosol] + Ubiquinone-8 [cytosol] -> 2 H+ [extracellular] + Ubiquinol-8 [cytosol] | several | 1.18.99.1 | 1267003_._3_._peg_._961 | -
rxn05614_c: L-methionine R-oxide transport via ABC system | H2O [cytosol] + ATP [cytosol] + L-methionine R-oxide [extracellular] -> ADP [cytosol] + Phosphate [cytosol] + H+ [cytosol] + L-methionine R-oxide [cytosol] | several | - | 1267003_._3_._peg_._1081 and 1267003_._3_._peg_._1083 | -
rxn10344_c: Lead (Pb+2) ABC transporter | H2O [cytosol] + ATP [cytosol] + Pb [cytosol] -> ADP [cytosol] + Phosphate [cytosol] + H+ [cytosol] + Pb [extracellular] | several | - | 1267003_._3_._peg_._1163 or 1267003_._3_._peg_._1173 or 1267003_._3_._peg_._2006 | -
rxn05582_c: glycine transport in/out via proton symport | Glycine [extracellular] + H+ [extracellular] <-> Glycine [cytosol] + H+ [cytosol] | several | 2.A.3.1.- | 1267003_._3_._peg_._2073 | -
rxn05542_c: oligopeptide-transporting ATPase | H2O [cytosol] + ATP [cytosol] + L-alanylglycine [extracellular] -> ADP [cytosol] + Phosphate [cytosol] + H+ [cytosol] + L-alanylglycine [cytosol] | several | 3.6.3.23, 3.A.1.5.- | (1267003_._3_._peg_._1366 or 1267003_._3_._peg_._1414) or (1267003_._3_._peg_._1364 or 1267003_._3_._peg_._1416) or (1267003_._3_._peg_._1367 or 1267003_._3_._peg_._1415) or (1267003_._3_._peg_._1074 or 1267003_._3_._peg_._1086 or 1267003_._3_._peg_._1363 or 1267003_._3_._peg_._1418 or 1267003_._3_._peg_._1419 or 1267003_._3_._peg_._1420 or 1267003_._3_._peg_._1683 or 1267003_._3_._peg_._250 or 1267003_._3_._peg_._462 or 1267003_._3_._peg_._622 or 1267003_._3_._peg_._644) | -
rxn05545_c: Dipeptide transport via ABC system (ala-thr) | H2O [cytosol] + ATP [cytosol] + ala-L-Thr-L [extracellular] -> ADP [cytosol] + Phosphate [cytosol] + H+ [cytosol] + ala-L-Thr-L [cytosol] | several | 3.A.1.5.- | (1267003_._3_._peg_._1366 or 1267003_._3_._peg_._1414) or (1267003_._3_._peg_._1364 or 1267003_._3_._peg_._1416) or (1267003_._3_._peg_._1367 or 1267003_._3_._peg_._1415) or (1267003_._3_._peg_._1074 or 1267003_._3_._peg_._1086 or 1267003_._3_._peg_._1363 or 1267003_._3_._peg_._1418 or 1267003_._3_._peg_._1419 or 1267003_._3_._peg_._1420 or 1267003_._3_._peg_._1683 or 1267003_._3_._peg_._250 or 1267003_._3_._peg_._462 or 1267003_._3_._peg_._622 or 1267003_._3_._peg_._644) | -
rxn05541_c: Dipeptide transport via ABC system (ala-glu) | H2O [cytosol] + ATP [cytosol] + ala-L-glu-L [extracellular] -> ADP [cytosol] + Phosphate [cytosol] + H+ [cytosol] + ala-L-glu-L [cytosol] | several | 3.A.1.5.- | (1267003_._3_._peg_._1366 or 1267003_._3_._peg_._1414) or (1267003_._3_._peg_._1364 or 1267003_._3_._peg_._1416) or (1267003_._3_._peg_._1367 or 1267003_._3_._peg_._1415) or (1267003_._3_._peg_._1074 or 1267003_._3_._peg_._1086 or 1267003_._3_._peg_._1363 or 1267003_._3_._peg_._1418 or 1267003_._3_._peg_._1419 or 1267003_._3_._peg_._1420 or 1267003_._3_._peg_._1683 or 1267003_._3_._peg_._250 or 1267003_._3_._peg_._462 or 1267003_._3_._peg_._622 or 1267003_._3_._peg_._644) | -
rxn05647_c: salicin transport via PEP:Pyr PTS | Phosphoenolpyruvate [cytosol] + Salicin [extracellular] <-> Pyruvate [cytosol] + Salicin-6P [cytosol] | several | - | 1267003_._3_._peg_._2092 or 1267003_._3_._peg_._820 | -
rxn05569_c: D-glucosamine transport via PEP:Pyr PTS | Phosphoenolpyruvate [cytosol] + GLUM [extracellular] <-> Pyruvate [cytosol] + D-Glucosamine phosphate [cytosol] | several | - | 1267003_._3_._peg_._2092 or 1267003_._3_._peg_._820 | -
rxn05560_c: D-fructose transport via PEP:Pyr PTS | Phosphoenolpyruvate [cytosol] + D-Fructose [extracellular] <-> Pyruvate [cytosol] + D-fructose-1-phosphate [cytosol] | several | - | 1267003_._3_._peg_._2092 or 1267003_._3_._peg_._820 | -
rxn05617_c: mannitol transport via PEP:Pyr PTS | Phosphoenolpyruvate [cytosol] + D-Mannitol [extracellular] <-> Pyruvate [cytosol] + D-mannitol-1-phosphate [cytosol] | several | - | 1267003_._3_._peg_._2092 or 1267003_._3_._peg_._820 | -
rxn05607_c: maltose transport via PEP:Pyr PTS | Phosphoenolpyruvate [cytosol] + Maltose [extracellular] <-> Pyruvate [cytosol] + maltose-6-phosphate [cytosol] | several | - | 1267003_._3_._peg_._2092 or 1267003_._3_._peg_._820 | -
rxn05655_c: sucrose transport via PEP:Pyr PTS | Phosphoenolpyruvate [cytosol] + Sucrose [extracellular] <-> Pyruvate [cytosol] + 6-Phosphosucrose [cytosol] | several | - | 1267003_._3_._peg_._2092 or 1267003_._3_._peg_._820 | -
rxn05567_c: Galactitol transport via PEP:Pyr PTS | Phosphoenolpyruvate [cytosol] + Dulcose [extracellular] <-> Pyruvate [cytosol] + Galactitol 1-phosphate [cytosol] | several | - | 1267003_._3_._peg_._2092 or 1267003_._3_._peg_._820 | -
rxn05485_c: N-Acetyl-D-glucosamine transport via PEP:Pyr PTS | Phosphoenolpyruvate [cytosol] + N-Acetyl-D-glucosamine [extracellular] <-> Pyruvate [cytosol] + N-Acetyl-D-glucosamine 6-phosphate [cytosol] | several | - | 1267003_._3_._peg_._2092 or 1267003_._3_._peg_._820 | -
rxn05501_c: arbutin transport via PEP:Pyr PTS | Phosphoenolpyruvate [cytosol] + Ursin [extracellular] <-> Pyruvate [cytosol] + Arbutin-6P [cytosol] | several | - | 1267003_._3_._peg_._2092 or 1267003_._3_._peg_._820 | -
rxn10184_c: D-sorbitol transport via PEP:Pyr PTS | Phosphoenolpyruvate [cytosol] + Sorbitol [extracellular] <-> Pyruvate [cytosol] + Sorbitol 6-phosphate [cytosol] | several | - | 1267003_._3_._peg_._2092 or 1267003_._3_._peg_._820 | -
rxn05610_c: D-mannose transport via PEP:Pyr PTS | Phosphoenolpyruvate [cytosol] + D-Mannose [extracellular] <-> Pyruvate [cytosol] + D-mannose-6-phosphate [cytosol] | several | - | (1267003_._3_._peg_._2092 or 1267003_._3_._peg_._820) and 1267003_._3_._peg_._587 | -
rxn05226_c: D-glucose transport via PEP:Pyr PTS | D-Glucose [extracellular] + Phosphoenolpyruvate [cytosol] <-> Pyruvate [cytosol] + D-glucose-6-phosphate [cytosol] | several | - | 1267003_._3_._peg_._2092 or 1267003_._3_._peg_._820 | -
rxn02005_c: trehalose transport via PEP:Pyr PTS | Phosphoenolpyruvate [cytosol] + TRHL [extracellular] <-> Pyruvate [cytosol] + Trehalose 6-phosphate [cytosol] | several | - | 1267003_._3_._peg_._2092 or 1267003_._3_._peg_._820 | -
rxn05516_c: Cadmium-translocating P-type ATPase | H2O [cytosol] + ATP [cytosol] + Cd2+ [cytosol] -> ADP [cytosol] + Phosphate [cytosol] + H+ [cytosol] + Cd2+ [extracellular] | several | 3.6.3.3, 3.6.3.46, 3.A.3.-.- | 1267003_._3_._peg_._1163 or 1267003_._3_._peg_._1173 or 1267003_._3_._peg_._2006 | -
rxn05319_c: H2Ot5 | H2O [cytosol] -> H2O [extracellular] | several | - | - | -
rxn10125_c: NAD(P) transhydrogenase | NADH [cytosol] + NADP [cytosol] + 2 H+ [extracellular] <-> NAD [cytosol] + NADPH [cytosol] + 2 H+ [cytosol] | several | 1.6.1.1 | (1267003_._3_._peg_._1143 or 1267003_._3_._peg_._1144) and 1267003_._3_._peg_._1142 | -
rxn05500_c: L-arabinose transport via proton symport | H+ [extracellular] + L-Arabinose [extracellular] <-> H+ [cytosol] + L-Arabinose [cytosol] | several | - | 1267003_._3_._peg_._890 or 1267003_._3_._peg_._895 | -
rxn05539_c: oligopeptide-transporting ATPase | H2O [cytosol] + ATP [cytosol] + Cys-Gly [extracellular] -> ADP [cytosol] + Phosphate [cytosol] + H+ [cytosol] + Cys-Gly [cytosol] | several | 3.6.3.23, 3.A.1.5.- | (1267003_._3_._peg_._1366 or 1267003_._3_._peg_._1414) or (1267003_._3_._peg_._1364 or 1267003_._3_._peg_._1416) or (1267003_._3_._peg_._1367 or 1267003_._3_._peg_._1415) or (1267003_._3_._peg_._1074 or 1267003_._3_._peg_._1086 or 1267003_._3_._peg_._1363 or 1267003_._3_._peg_._1418 or 1267003_._3_._peg_._1419 or 1267003_._3_._peg_._1420 or 1267003_._3_._peg_._1683 or 1267003_._3_._peg_._250 or 1267003_._3_._peg_._462 or 1267003_._3_._peg_._622 or 1267003_._3_._peg_._644) | -
rxn05571_c: D-gluconate transport via proton symport, reversible | H+ [extracellular] + GLCN [extracellular] <-> H+ [cytosol] + GLCN [cytosol] | several | - | 1267003_._3_._peg_._174 or 1267003_._3_._peg_._987 | -
rxn05466_c: Ammonia transport via diffusion | NH3 [extracellular] <-> NH3 [cytosol] | several | - | 1267003_._3_._peg_._1192 | -
rxn10131_c: arginine/ornithine antiporter | L-Arginine [extracellular] + Ornithine [cytosol] <-> L-Arginine [cytosol] + Ornithine [extracellular] | several | - | 1267003_._3_._peg_._1156 | -
rxn10181_c: NMN permease | Nicotinamide ribonucleotide [extracellular] <-> Nicotinamide ribonucleotide [cytosol] | several | - | 1267003_._3_._peg_._781 | -
rxn05535_c: oligopeptide-transporting ATPase | H2O [cytosol] + ATP [cytosol] + Gly-Met [extracellular] -> ADP [cytosol] + Phosphate [cytosol] + H+ [cytosol] + Gly-Met [cytosol] | several | 3.6.3.23, 3.A.1.5.- | (1267003_._3_._peg_._1366 or 1267003_._3_._peg_._1414) or (1267003_._3_._peg_._1364 or 1267003_._3_._peg_._1416) or (1267003_._3_._peg_._1367 or 1267003_._3_._peg_._1415) or (1267003_._3_._peg_._1074 or 1267003_._3_._peg_._1086 or 1267003_._3_._peg_._1363 or 1267003_._3_._peg_._1418 or 1267003_._3_._peg_._1419 or 1267003_._3_._peg_._1420 or 1267003_._3_._peg_._1683 or 1267003_._3_._peg_._250 or 1267003_._3_._peg_._462 or 1267003_._3_._peg_._622 or 1267003_._3_._peg_._644) | -
rxn05145_c: phosphate-transporting ATPase | H2O [cytosol] + ATP [cytosol] + Phosphate [extracellular] <-> ADP [cytosol] + 2 Phosphate [cytosol] + H+ [cytosol] | several | 3.6.3.27, 3.A.1.7.-, 7.3.2.1 | (1267003_._3_._peg_._2245 or 1267003_._3_._peg_._521) and (1267003_._3_._peg_._2246 or 1267003_._3_._peg_._520) and (1267003_._3_._peg_._2247 or 1267003_._3_._peg_._519) and (1267003_._3_._peg_._2248 or 1267003_._3_._peg_._2249 or 1267003_._3_._peg_._518) | -
rxn05219_c: nonpolar-amino-acid-transporting ATPase | H2O [cytosol] + ATP [cytosol] + L-Methionine [extracellular] -> ADP [cytosol] + Phosphate [cytosol] + L-Methionine [cytosol] + H+ [cytosol] | several | 3.6.3.22 | 1267003_._3_._peg_._1081 and 1267003_._3_._peg_._1083 | -
rxn10113_c: cytochrome oxidase bo3 (ubiquinol-8: 2.5 protons) | 0.5 O2 [cytosol] + 2.5 H+ [cytosol] + Ubiquinol-8 [cytosol] -> H2O [cytosol] + 2.5 H+ [extracellular] + Ubiquinone-8 [cytosol] | several | - | 1267003_._3_._peg_._961 and 1267003_._3_._peg_._962 | -
rxn05184_c: Choline ABC transport | H2O [cytosol] + ATP [cytosol] + Choline sulfate [extracellular] -> ADP [cytosol] + Phosphate [cytosol] + H+ [cytosol] + Choline sulfate [cytosol] | several | - | 1267003_._3_._peg_._1588 | -
rxn05150_c: zinc transport via ABC system | H2O [cytosol] + ATP [cytosol] + Zn2+ [extracellular] -> ADP [cytosol] + Phosphate [cytosol] + Zn2+ [cytosol] + H+ [cytosol] | several | 3.A.1.15.-, 7.2.2.s | 1267003_._3_._peg_._1316 | -
rxn05159_c: choline transport via ABC system | H2O [cytosol] + ATP [cytosol] + Choline [extracellular] -> ADP [cytosol] + Phosphate [cytosol] + H+ [cytosol] + Choline [cytosol] | several | - | 1267003_._3_._peg_._1588 | -
rxn05533_c: oligopeptide-transporting ATPase | H2O [cytosol] + ATP [cytosol] + ala-L-asp-L [extracellular] -> ADP [cytosol] + Phosphate [cytosol] + H+ [cytosol] + ala-L-asp-L [cytosol] | several | 3.6.3.23, 3.A.1.5.- | (1267003_._3_._peg_._1366 or 1267003_._3_._peg_._1414) or (1267003_._3_._peg_._1364 or 1267003_._3_._peg_._1416) or (1267003_._3_._peg_._1367 or 1267003_._3_._peg_._1415) or (1267003_._3_._peg_._1074 or 1267003_._3_._peg_._1086 or 1267003_._3_._peg_._1363 or 1267003_._3_._peg_._1418 or 1267003_._3_._peg_._1419 or 1267003_._3_._peg_._1420 or 1267003_._3_._peg_._1683 or 1267003_._3_._peg_._250 or 1267003_._3_._peg_._462 or 1267003_._3_._peg_._622 or 1267003_._3_._peg_._644) | -
rxn12850_c: Gly-Phe ABC transporters | H2O [cytosol] + ATP [cytosol] + Gly-Phe [extracellular] -> ADP [cytosol] + Phosphate [cytosol] + H+ [cytosol] + Gly-Phe [cytosol] | several | 3.A.1.5.- | (1267003_._3_._peg_._1366 or 1267003_._3_._peg_._1414) or (1267003_._3_._peg_._1364 or 1267003_._3_._peg_._1416) or (1267003_._3_._peg_._1367 or 1267003_._3_._peg_._1415) or (1267003_._3_._peg_._1074 or 1267003_._3_._peg_._1086 or 1267003_._3_._peg_._1363 or 1267003_._3_._peg_._1418 or 1267003_._3_._peg_._1419 or 1267003_._3_._peg_._1420 or 1267003_._3_._peg_._1683 or 1267003_._3_._peg_._250 or 1267003_._3_._peg_._462 or 1267003_._3_._peg_._622 or 1267003_._3_._peg_._644) | -
rxn05649_c: D-serine transport via proton symport | H+ [extracellular] + D-Serine [extracellular] <-> H+ [cytosol] + D-Serine [cytosol] | several | 2.A.3.1.- | 1267003_._3_._peg_._2073 | -
rxn05307_c: SERt2 | L-Serine [extracellular] + H+ [extracellular] <-> L-Serine [cytosol] + H+ [cytosol] | several | 2.A.42.-.- | 1267003_._3_._peg_._2073 | -
rxn05671_c: D-xylose transport in via proton symport | H+ [extracellular] + Xylose [extracellular] <-> H+ [cytosol] + Xylose [cytosol] | several | - | (1267003_._3_._peg_._890 or 1267003_._3_._peg_._895) or (1267003_._3_._peg_._1535 or 1267003_._3_._peg_._1633 or 1267003_._3_._peg_._230 or 1267003_._3_._peg_._558 or 1267003_._3_._peg_._649) or (1267003_._3_._peg_._1058 or 1267003_._3_._peg_._1061 or 1267003_._3_._peg_._666) | -
rxn05183_c: D-methionine transport via ABC system | H2O [cytosol] + ATP [cytosol] + D-Methionine [extracellular] -> ADP [cytosol] + Phosphate [cytosol] + H+ [cytosol] + D-Methionine [cytosol] | several | 7.4.2.j | 1267003_._3_._peg_._1081 and 1267003_._3_._peg_._1083 | -
rxn05217_c: Aspartate-H+ symport | L-Aspartate [extracellular] + H+ [extracellular] <-> L-Aspartate [cytosol] + H+ [cytosol] | several | - | 1267003_._3_._peg_._172 | -
rxn05193_c: Butyro-betaine ABC transport | H2O [cytosol] + ATP [cytosol] + Butyro-betaine [extracellular] -> ADP [cytosol] + Phosphate [cytosol] + H+ [cytosol] + Butyro-betaine [cytosol] | several | - | 1267003_._3_._peg_._1984 and 1267003_._3_._peg_._1985 and 1267003_._3_._peg_._1985 | -
rxn12848_c: Gly-Cys ABC transporters | H2O [cytosol] + ATP [cytosol] + Gly-Cys [extracellular] -> ADP [cytosol] + Phosphate [cytosol] + H+ [cytosol] + Gly-Cys [cytosol] | several | 3.A.1.5.- | (1267003_._3_._peg_._1366 or 1267003_._3_._peg_._1414) or (1267003_._3_._peg_._1364 or 1267003_._3_._peg_._1416) or (1267003_._3_._peg_._1367 or 1267003_._3_._peg_._1415) or (1267003_._3_._peg_._1074 or 1267003_._3_._peg_._1086 or 1267003_._3_._peg_._1363 or 1267003_._3_._peg_._1418 or 1267003_._3_._peg_._1419 or 1267003_._3_._peg_._1420 or 1267003_._3_._peg_._1683 or 1267003_._3_._peg_._250 or 1267003_._3_._peg_._462 or 1267003_._3_._peg_._622 or 1267003_._3_._peg_._644) | -
rxn05202_c: Xanthine ion-coupled transport | H+ [extracellular] + XAN [extracellular] <-> H+ [cytosol] + XAN [cytosol] | several | 2.A.40.-.- | 1267003_._3_._peg_._705 | -
rxn05547_c: oligopeptide-transporting ATPase | H2O [cytosol] + ATP [cytosol] + Gly-Gln [extracellular] -> ADP [cytosol] + Phosphate [cytosol] + H+ [cytosol] + Gly-Gln [cytosol] | several | 3.6.3.23, 3.A.1.5.- | (1267003_._3_._peg_._1366 or 1267003_._3_._peg_._1414) or (1267003_._3_._peg_._1364 or 1267003_._3_._peg_._1416) or (1267003_._3_._peg_._1367 or 1267003_._3_._peg_._1415) or (1267003_._3_._peg_._1074 or 1267003_._3_._peg_._1086 or 1267003_._3_._peg_._1363 or 1267003_._3_._peg_._1418 or 1267003_._3_._peg_._1419 or 1267003_._3_._peg_._1420 or 1267003_._3_._peg_._1683 or 1267003_._3_._peg_._250 or 1267003_._3_._peg_._462 or 1267003_._3_._peg_._622 or 1267003_._3_._peg_._644) | -
rxn05682_c: allantoin transport in via proton symport | H+ [extracellular] + Allantoin [extracellular] <-> H+ [cytosol] + Allantoin [cytosol] | several | - | (1267003_._3_._peg_._1105 or 1267003_._3_._peg_._1786) or 1267003_._3_._peg_._1129 | -
rxn05645_c: riboflavin transport in via proton symport | H+ [extracellular] + Riboflavin [extracellular] <-> H+ [cytosol] + Riboflavin [cytosol] | several | - | 1267003_._3_._peg_._1841 | -
rxn05494_c: D-alanine transport via proton symport | H+ [extracellular] + D-Alanine [extracellular] <-> H+ [cytosol] + D-Alanine [cytosol] | several | 2.A.3.1.- | 1267003_._3_._peg_._2073 or 1267003_._3_._peg_._2073 | -
rxn05566_c: D-galactose transport in via proton symport | H+ [extracellular] + Galactose [extracellular] <-> H+ [cytosol] + Galactose [cytosol] | several | - | (1267003_._3_._peg_._890 or 1267003_._3_._peg_._895) or 1267003_._3_._peg_._985 | -
rxn05527_c: cytosine transport in via proton symport | H+ [extracellular] + Cytosine [extracellular] <-> H+ [cytosol] + Cytosine [cytosol] | several | - | 1267003_._3_._peg_._1105 or 1267003_._3_._peg_._1786 | -
rxn10160_c: D-galactonate transport via proton symport, reversible | H+ [extracellular] + D-Galactonate [extracellular] <-> H+ [cytosol] + D-Galactonate [cytosol] | several | - | 1267003_._3_._peg_._2064 | -
rxn09657_c: Thiamine transporter | H+ [extracellular] + Thiamin [extracellular] <-> H+ [cytosol] + Thiamin [cytosol] | several | - | 1267003_._3_._peg_._1105 or 1267003_._3_._peg_._1786 | -
rxn09674_c: L-lysine reversible transport via proton symport | L-Lysine [extracellular] + H+ [extracellular] <-> L-Lysine [cytosol] + H+ [cytosol] | several | - | 1267003_._3_._peg_._683 | -
rxn05181_c: Glycine betaine transport via ABC system | H2O [cytosol] + ATP [cytosol] + BET [extracellular] -> ADP [cytosol] + Phosphate [cytosol] + H+ [cytosol] + BET [cytosol] | several | 3.A.1.12.- | (1267003_._3_._peg_._1984 and 1267003_._3_._peg_._1985 and 1267003_._3_._peg_._1985) or 1267003_._3_._peg_._1984 | -
rxn12851_c: Gly-Try ABC transporters | H2O [cytosol] + ATP [cytosol] + Gly-Tyr [extracellular] -> ADP [cytosol] + Phosphate [cytosol] + H+ [cytosol] + Gly-Tyr [cytosol] | several | 3.A.1.5.- | (1267003_._3_._peg_._1366 or 1267003_._3_._peg_._1414) or (1267003_._3_._peg_._1364 or 1267003_._3_._peg_._1416) or (1267003_._3_._peg_._1367 or 1267003_._3_._peg_._1415) or (1267003_._3_._peg_._1074 or 1267003_._3_._peg_._1086 or 1267003_._3_._peg_._1363 or 1267003_._3_._peg_._1418 or 1267003_._3_._peg_._1419 or 1267003_._3_._peg_._1420 or 1267003_._3_._peg_._1683 or 1267003_._3_._peg_._250 or 1267003_._3_._peg_._462 or 1267003_._3_._peg_._622 or 1267003_._3_._peg_._644) | -
rxn05195_c: ATP phosphohydrolase (ferric-ion-transporting) | H2O [cytosol] + ATP [cytosol] + fe3 [extracellular] -> ADP [cytosol] + Phosphate [cytosol] + H+ [cytosol] + fe3 [cytosol] | several | 3.6.3.30, 7.2.2.e | - | -
rxn05209_c: Proton sodium antiport | H+ [cytosol] + Na+ [extracellular] <-> H+ [extracellular] + Na+ [cytosol] | several | - | (1267003_._3_._peg_._1339 or 1267003_._3_._peg_._76) or (1267003_._3_._peg_._1412 or 1267003_._3_._peg_._2293 or 1267003_._3_._peg_._641) or (1267003_._3_._peg_._1412 or 1267003_._3_._peg_._2293 or 1267003_._3_._peg_._641) | -
rxn05618_c: manganese transport in via proton symport | Mn2+ [extracellular] + H+ [extracellular] -> Mn2+ [cytosol] + H+ [cytosol] | several | 2.A.55.-.- | 1267003_._3_._peg_._1045 or 1267003_._3_._peg_._1096 or 1267003_._3_._peg_._1551 or 1267003_._3_._peg_._1792 or 1267003_._3_._peg_._324 | -
rxn10474_c: cobalt transport in/out via permease (no H+) | Co2+ [cytosol] <-> Co2+ [extracellular] | several | - | 1267003_._3_._peg_._1567 | -
rxn05504_c: arsenobetaine transport in via ABC system | H2O [cytosol] + ATP [cytosol] + ARSENOBETAINE [extracellular] -> ADP [cytosol] + Phosphate [cytosol] + H+ [cytosol] + ARSENOBETAINE [cytosol] | several | - | 1267003_._3_._peg_._1984 and 1267003_._3_._peg_._1985 and 1267003_._3_._peg_._1985 | -
rxn05613_c: L-methionine S-oxide transport via ABC system | H2O [cytosol] + ATP [cytosol] + L-Methionine S-oxide [extracellular] -> ADP [cytosol] + Phosphate [cytosol] + H+ [cytosol] + L-Methionine S-oxide [cytosol] | several | - | 1267003_._3_._peg_._1081 and 1267003_._3_._peg_._1083 | -
rxn10343_c: Mercury (Hg+2) ABC transporter | H2O [cytosol] + ATP [cytosol] + Hg2+ [cytosol] -> ADP [cytosol] + Phosphate [cytosol] + H+ [cytosol] + Hg2+ [extracellular] | several | - | 1267003_._3_._peg_._1163 or 1267003_._3_._peg_._1173 or 1267003_._3_._peg_._2006 | -
rxn05544_c: oligopeptide-transporting ATPase | H2O [cytosol] + ATP [cytosol] + Ala-Leu [extracellular] -> ADP [cytosol] + Phosphate [cytosol] + H+ [cytosol] + Ala-Leu [cytosol] | several | 3.6.3.23, 3.A.1.5.- | (1267003_._3_._peg_._1366 or 1267003_._3_._peg_._1414) or (1267003_._3_._peg_._1364 or 1267003_._3_._peg_._1416) or (1267003_._3_._peg_._1367 or 1267003_._3_._peg_._1415) or (1267003_._3_._peg_._1074 or 1267003_._3_._peg_._1086 or 1267003_._3_._peg_._1363 or 1267003_._3_._peg_._1418 or 1267003_._3_._peg_._1419 or 1267003_._3_._peg_._1420 or 1267003_._3_._peg_._1683 or 1267003_._3_._peg_._250 or 1267003_._3_._peg_._462 or 1267003_._3_._peg_._622 or 1267003_._3_._peg_._644) | -
rxn05537_c: oligopeptide-transporting ATPase | H2O [cytosol] + ATP [cytosol] + gly-asp-L [extracellular] -> ADP [cytosol] + Phosphate [cytosol] + H+ [cytosol] + gly-asp-L [cytosol] | several | 3.6.3.23 | (1267003_._3_._peg_._1366 or 1267003_._3_._peg_._1414) or (1267003_._3_._peg_._1364 or 1267003_._3_._peg_._1416) or (1267003_._3_._peg_._1367 or 1267003_._3_._peg_._1415) or (1267003_._3_._peg_._1074 or 1267003_._3_._peg_._1086 or 1267003_._3_._peg_._1363 or 1267003_._3_._peg_._1418 or 1267003_._3_._peg_._1419 or 1267003_._3_._peg_._1420 or 1267003_._3_._peg_._1683 or 1267003_._3_._peg_._250 or 1267003_._3_._peg_._462 or 1267003_._3_._peg_._622 or 1267003_._3_._peg_._644) | -
rxn10806_c: cytochrome oxidase bd (menaquinol-8: 2 protons) | 0.5 O2 [cytosol] + 2 H+ [cytosol] + Menaquinol 8 [cytosol] -> H2O [cytosol] + 2 H+ [extracellular] + Menaquinone 8 [cytosol] | several | - | 1267003_._3_._peg_._961 or 1267003_._3_._peg_._962 | -
rxn05297_c: GLUt2 | L-Glutamate [extracellular] + H+ [extracellular] <-> L-Glutamate [cytosol] + H+ [cytosol] | several | - | 1267003_._3_._peg_._172 | -
rxn05201_c: Hypoxanthine ion-coupled transport | H+ [extracellular] + HYXN [extracellular] <-> H+ [cytosol] + HYXN [cytosol] | several | - | 1267003_._3_._peg_._1172 or 1267003_._3_._peg_._1637 | -
rxn05192_c: Crotono-betaine ABC transport | H2O [cytosol] + ATP [cytosol] + crotonobetaine [extracellular] -> ADP [cytosol] + Phosphate [cytosol] + H+ [cytosol] + crotonobetaine [cytosol] | several | - | 1267003_._3_._peg_._1984 and 1267003_._3_._peg_._1985 and 1267003_._3_._peg_._1985 | -
rxn05538_c: Dipeptide transport via ABC system (gly-pro-L) | H2O [cytosol] + ATP [cytosol] + gly-pro-L [extracellular] -> ADP [cytosol] + Phosphate [cytosol] + H+ [cytosol] + gly-pro-L [cytosol] | several | 3.A.1.5.- | (1267003_._3_._peg_._1366 or 1267003_._3_._peg_._1414) or (1267003_._3_._peg_._1364 or 1267003_._3_._peg_._1416) or (1267003_._3_._peg_._1367 or 1267003_._3_._peg_._1415) or (1267003_._3_._peg_._1074 or 1267003_._3_._peg_._1086 or 1267003_._3_._peg_._1363 or 1267003_._3_._peg_._1418 or 1267003_._3_._peg_._1419 or 1267003_._3_._peg_._1420 or 1267003_._3_._peg_._1683 or 1267003_._3_._peg_._250 or 1267003_._3_._peg_._462 or 1267003_._3_._peg_._622 or 1267003_._3_._peg_._644) | -
rxn12849_c: Gly-Leu ABC transporters | H2O [cytosol] + ATP [cytosol] + Gly-Leu [extracellular] -> ADP [cytosol] + Phosphate [cytosol] + H+ [cytosol] + Gly-Leu [cytosol] | several | 3.A.1.5.- | (1267003_._3_._peg_._1366 or 1267003_._3_._peg_._1414) or (1267003_._3_._peg_._1364 or 1267003_._3_._peg_._1416) or (1267003_._3_._peg_._1367 or 1267003_._3_._peg_._1415) or (1267003_._3_._peg_._1074 or 1267003_._3_._peg_._1086 or 1267003_._3_._peg_._1363 or 1267003_._3_._peg_._1418 or 1267003_._3_._peg_._1419 or 1267003_._3_._peg_._1420 or 1267003_._3_._peg_._1683 or 1267003_._3_._peg_._250 or 1267003_._3_._peg_._462 or 1267003_._3_._peg_._622 or 1267003_._3_._peg_._644) | -
rxn05468_c: O2 transport via diffusion | O2 [extracellular] <-> O2 [cytosol] | several | - | - | -
rxn05534_c: Dipeptide transport via ABC system (gly-glu) | H2O [cytosol] + ATP [cytosol] + gly-glu-L [extracellular] -> ADP [cytosol] + Phosphate [cytosol] + H+ [cytosol] + gly-glu-L [cytosol] | several | - | (1267003_._3_._peg_._1366 or 1267003_._3_._peg_._1414) or (1267003_._3_._peg_._1364 or 1267003_._3_._peg_._1416) or (1267003_._3_._peg_._1367 or 1267003_._3_._peg_._1415) or (1267003_._3_._peg_._1074 or 1267003_._3_._peg_._1086 or 1267003_._3_._peg_._1363 or 1267003_._3_._peg_._1418 or 1267003_._3_._peg_._1419 or 1267003_._3_._peg_._1420 or 1267003_._3_._peg_._1683 or 1267003_._3_._peg_._250 or 1267003_._3_._peg_._462 or 1267003_._3_._peg_._622 or 1267003_._3_._peg_._644) | -
rxn05540_c: oligopeptide-transporting ATPase | H2O [cytosol] + ATP [cytosol] + Ala-Gln [extracellular] -> ADP [cytosol] + Phosphate [cytosol] + H+ [cytosol] + Ala-Gln [cytosol] | several | 3.6.3.23, 3.A.1.5.- | (1267003_._3_._peg_._1366 or 1267003_._3_._peg_._1414) or (1267003_._3_._peg_._1364 or 1267003_._3_._peg_._1416) or (1267003_._3_._peg_._1367 or 1267003_._3_._peg_._1415) or (1267003_._3_._peg_._1074 or 1267003_._3_._peg_._1086 or 1267003_._3_._peg_._1363 or 1267003_._3_._peg_._1418 or 1267003_._3_._peg_._1419 or 1267003_._3_._peg_._1420 or 1267003_._3_._peg_._1683 or 1267003_._3_._peg_._250 or 1267003_._3_._peg_._462 or 1267003_._3_._peg_._622 or 1267003_._3_._peg_._644) | -
rxn05197_c: Uracil permease | H+ [extracellular] + Uracil [extracellular] <-> H+ [cytosol] + Uracil [cytosol] | several | 2.A.40.-.- | (1267003_._3_._peg_._1105 or 1267003_._3_._peg_._1786) or 1267003_._3_._peg_._700 | -
rxn05155_c: ATP phosphohydrolase (polar-amino-acid-importing) | H2O [cytosol] + ATP [cytosol] + L-Glutamine [extracellular] -> ADP [cytosol] + Phosphate [cytosol] + L-Glutamine [cytosol] + H+ [cytosol] | several | 3.6.3.21, 7.4.2.1 | 1267003_._3_._peg_._1425 | -
rxn05536_c: Dipeptide transport via ABC system (met-ala) | H2O [cytosol] + ATP [cytosol] + met-L-ala-L [extracellular] -> ADP [cytosol] + Phosphate [cytosol] + H+ [cytosol] + met-L-ala-L [cytosol] | several | 3.A.1.5.- | (1267003_._3_._peg_._1366 or 1267003_._3_._peg_._1414) or (1267003_._3_._peg_._1364 or 1267003_._3_._peg_._1416) or (1267003_._3_._peg_._1367 or 1267003_._3_._peg_._1415) or (1267003_._3_._peg_._1074 or 1267003_._3_._peg_._1086 or 1267003_._3_._peg_._1363 or 1267003_._3_._peg_._1418 or 1267003_._3_._peg_._1419 or 1267003_._3_._peg_._1420 or 1267003_._3_._peg_._1683 or 1267003_._3_._peg_._250 or 1267003_._3_._peg_._462 or 1267003_._3_._peg_._622 or 1267003_._3_._peg_._644) | -
rxn05546_c: Dipeptide transport via ABC system (gly-asn) | H2O [cytosol] + ATP [cytosol] + gly-asn-L [extracellular] -> ADP [cytosol] + Phosphate [cytosol] + H+ [cytosol] + gly-asn-L [cytosol] | several | 3.A.1.5.- | (1267003_._3_._peg_._1366 or 1267003_._3_._peg_._1414) or (1267003_._3_._peg_._1364 or 1267003_._3_._peg_._1416) or (1267003_._3_._peg_._1367 or 1267003_._3_._peg_._1415) or (1267003_._3_._peg_._1074 or 1267003_._3_._peg_._1086 or 1267003_._3_._peg_._1363 or 1267003_._3_._peg_._1418 or 1267003_._3_._peg_._1419 or 1267003_._3_._peg_._1420 or 1267003_._3_._peg_._1683 or 1267003_._3_._peg_._250 or 1267003_._3_._peg_._462 or 1267003_._3_._peg_._622 or 1267003_._3_._peg_._644) | -
rxn05206_c: Potassium uptake | K+ [extracellular] <-> K+ [cytosol] | several | 1.A.1.-.- | 1267003_._3_._peg_._2102 | -
rxn05543_c: oligopeptide-transporting ATPase | H2O [cytosol] + ATP [cytosol] + Ala-His [extracellular] -> ADP [cytosol] + Phosphate [cytosol] + H+ [cytosol] + Ala-His [cytosol] | several | 3.6.3.23, 3.A.1.5.- | (1267003_._3_._peg_._1366 or 1267003_._3_._peg_._1414) or (1267003_._3_._peg_._1364 or 1267003_._3_._peg_._1416) or (1267003_._3_._peg_._1367 or 1267003_._3_._peg_._1415) or (1267003_._3_._peg_._1074 or 1267003_._3_._peg_._1086 or 1267003_._3_._peg_._1363 or 1267003_._3_._peg_._1418 or 1267003_._3_._peg_._1419 or 1267003_._3_._peg_._1420 or 1267003_._3_._peg_._1683 or 1267003_._3_._peg_._250 or 1267003_._3_._peg_._462 or 1267003_._3_._peg_._622 or 1267003_._3_._peg_._644) | -
rxn05177_c: thiamine transport via ABC system | H2O [cytosol] + ATP [cytosol] + Thiamin [extracellular] -> ADP [cytosol] + Phosphate [cytosol] + H+ [cytosol] + Thiamin [cytosol] | several | 7.6.2.p | 1267003_._3_._peg_._715 and 1267003_._3_._peg_._716 | -
rxn05467_c: CO2 transporter via diffusion | CO2 [extracellular] <-> CO2 [cytosol] | several | - | - | -
rxn10180_c: Pantothenate sodium symporter | PAN [extracellular] + Na+ [extracellular] -> PAN [cytosol] + Na+ [cytosol] | several | - | - | -
rxn05168_c: nonpolar-amino-acid-transporting ATPase | H2O [cytosol] + ATP [cytosol] + L-Valine [extracellular] -> ADP [cytosol] + Phosphate [cytosol] + H+ [cytosol] + L-Valine [cytosol] | several | 3.6.3.22 | - | -
rxn05663_c: L-tryptophan transport in via proton symport | L-Tryptophan [extracellular] + H+ [extracellular] -> L-Tryptophan [cytosol] + H+ [cytosol] | several | 2.A.3.1.- | - | -
rxn10145_c: M-diaminopimelic acid ABC transport | H2O [cytosol] + ATP [cytosol] + meso-2,6-Diaminopimelate [extracellular] -> ADP [cytosol] + Phosphate [cytosol] + H+ [cytosol] + meso-2,6-Diaminopimelate [cytosol] | several | 7.4.2.- | - | -
rxn12664_c: Menaquinone transport | Menaquinone 7 [extracellular] -> Menaquinone 7 [cytosol] | several | - | - | -
rxn05148_c: Heme transport via ABC system | H2O [cytosol] + ATP [cytosol] + Heme [extracellular] -> ADP [cytosol] + Phosphate [cytosol] + Heme [cytosol] + H+ [cytosol] | several | - | - | -
rxn05154_c: ATP phosphohydrolase (polar-amino-acid-importing) | H2O [cytosol] + ATP [cytosol] + L-Arginine [extracellular] -> ADP [cytosol] + Phosphate [cytosol] + L-Arginine [cytosol] + H+ [cytosol] | several | 3.6.3.21, 3.A.1.3.- | - | -
rxn05255_c: folate transport via proton simport | H+ [extracellular] + Folate [extracellular] -> H+ [cytosol] + Folate [cytosol] | several | - | - | -
rxn10473_c: chlorideion transport out via diffusion | Cl- [extracellular] -> Cl- [cytosol] | several | - | - | -
rxn12549_c: 4-Hydroxybenzoate transport via proton symport | H+ [extracellular] + 4-Hydroxybenzoate [extracellular] -> H+ [cytosol] + 4-Hydroxybenzoate [cytosol] | several | - | - | -
rxn05514_c: calcium transport in/out via proton antiporter | Ca2+ [extracellular] + H+ [cytosol] -> Ca2+ [cytosol] + H+ [extracellular] | several | 2.A.19.-.- | - | -
rxn05175_c: spermidine transport via ABC system | H2O [cytosol] + ATP [cytosol] + Spermidine [extracellular] -> ADP [cytosol] + Phosphate [cytosol] + H+ [cytosol] + Spermidine [cytosol] | several | 3.6.3.31 | - | -
rxn10161_c: Octadecanoate transport via proton symport | H+ [extracellular] + ocdca [extracellular] -> H+ [cytosol] + ocdca [cytosol] | several | - | - | -
rxn05179_c: nonpolar-amino-acid-transporting ATPase | H2O [cytosol] + ATP [cytosol] + L-Isoleucine [extracellular] -> ADP [cytosol] + Phosphate [cytosol] + H+ [cytosol] + L-Isoleucine [cytosol] | several | 3.6.3.22 | - | -
rxn10124_c: NADH dehydrogenase (demethylmenaquinone-8 & 2.8 protons) | NAD [cytosol] + 2.8 H+ [extracellular] + 2-Demethylmenaquinol 8 [cytosol] -> NADH [cytosol] + 3.8 H+ [cytosol] + 2-Demethylmenaquinone 8 [cytosol] | several | 1.6.5.3 | - | -
rxn05163_c: putrescine transport via ABC system | H2O [cytosol] + ATP [cytosol] + Putrescine [extracellular] -> ADP [cytosol] + Phosphate [cytosol] + H+ [cytosol] + Putrescine [cytosol] | several | 3.6.3.31 | - | -
rxn10481_c: Copper transport via ABC system | H2O [cytosol] + ATP [cytosol] + Cu2+ [extracellular] -> ADP [cytosol] + Phosphate [cytosol] + Cu2+ [cytosol] + H+ [cytosol] | several | - | 1267003_._3_._peg_._1163 or 1267003_._3_._peg_._1173 or 1267003_._3_._peg_._2006 | -
rxn05528_c: Copper-transporting ATPase | H2O [cytosol] + ATP [cytosol] + Cu2+ [cytosol] -> ADP [cytosol] + Phosphate [cytosol] + Cu2+ [extracellular] + H+ [cytosol] | several | 3.6.3.-, 3.6.3.4, 3.A.3.-.- | 1267003_._3_._peg_._1163 or 1267003_._3_._peg_._1173 or 1267003_._3_._peg_._2006 | -
rxn10571_c: Mg2+-importing ATPase | H2O [cytosol] + ATP [cytosol] + Mg [extracellular] -> ADP [cytosol] + Phosphate [cytosol] + H+ [cytosol] + Mg [cytosol] | several | 3.6.3.2, 7.2.2.m | - | -
rxn05616_c: magnesium transport in/out via permease (no H+) | Mg [cytosol] <-> Mg [extracellular] | several | 1.A.35.-.- | 1267003_._3_._peg_._1567 | -

Genes: 1267003_._3_._peg_._961, 1267003_._3_._peg_._1081, 1267003_._3_._peg_._1083, 1267003_._3_._peg_._1163, 1267003_._3_._peg_._1173, 1267003_._3_._peg_._2006, 1267003_._3_._peg_._2073, 1267003_._3_._peg_._1366, 1267003_._3_._peg_._1414, 1267003_._3_._peg_._1364, 1267003_._3_._peg_._1416, 1267003_._3_._peg_._1367, 1267003_._3_._peg_._1415, 1267003_._3_._peg_._1074, 1267003_._3_._peg_._1086, 1267003_._3_._peg_._1363, 1267003_._3_._peg_._1418, 1267003_._3_._peg_._1419, 1267003_._3_._peg_._1420, 1267003_._3_._peg_._1683, 1267003_._3_._peg_._250, 1267003_._3_._peg_._462, 1267003_._3_._peg_._622, 1267003_._3_._peg_._644, 1267003_._3_._peg_._2092, 1267003_._3_._peg_._820, 1267003_._3_._peg_._1143, 1267003_._3_._peg_._1144, 1267003_._3_._peg_._1142, 1267003_._3_._peg_._890, 1267003_._3_._peg_._895, 1267003_._3_._peg_._174, 1267003_._3_._peg_._987, 1267003_._3_._peg_._1192, 1267003_._3_._peg_._1156, 1267003_._3_._peg_._781, 1267003_._3_._peg_._2245, 1267003_._3_._peg_._521, 1267003_._3_._peg_._2246, 1267003_._3_._peg_._520, 1267003_._3_._peg_._2247, 1267003_._3_._peg_._519, 1267003_._3_._peg_._2248, 1267003_._3_._peg_._2249, 1267003_._3_._peg_._518, 1267003_._3_._peg_._962, 1267003_._3_._peg_._1588, 1267003_._3_._peg_._1316, 1267003_._3_._peg_._1535, 1267003_._3_._peg_._1633, 1267003_._3_._peg_._230, 1267003_._3_._peg_._558, 1267003_._3_._peg_._649, 1267003_._3_._peg_._1058, 1267003_._3_._peg_._1061, 1267003_._3_._peg_._666, 1267003_._3_._peg_._172, 1267003_._3_._peg_._1984, 1267003_._3_._peg_._1985, 1267003_._3_._peg_._705, 1267003_._3_._peg_._1105, 1267003_._3_._peg_._1786, 1267003_._3_._peg_._1129, 1267003_._3_._peg_._1841, 1267003_._3_._peg_._985, 1267003_._3_._peg_._2064, 1267003_._3_._peg_._587, 1267003_._3_._peg_._683, 1267003_._3_._peg_._1339, 1267003_._3_._peg_._76, 1267003_._3_._peg_._1412, 1267003_._3_._peg_._2293, 1267003_._3_._peg_._641, 1267003_._3_._peg_._1045, 1267003_._3_._peg_._1096, 1267003_._3_._peg_._1551, 1267003_._3_._peg_._1792, 1267003_._3_._peg_._324, 1267003_._3_._peg_._1567, 1267003_._3_._peg_._1172, 1267003_._3_._peg_._1637, 1267003_._3_._peg_._700, 1267003_._3_._peg_._1425, 1267003_._3_._peg_._2102, 1267003_._3_._peg_._715, 1267003_._3_._peg_._716